Propanoate metabolism in Halopiger xanaduensis (strain DSM 18323 / JCM 14033 / SH-6)
Subsystem of Path2Models BMID000000141626, a genome-scale metabolic model of Halopiger xanaduensis (strain DSM 18323 / JCM 14033 / SH-6). It holds 12 reactions and 19 genes.
The model assigns no subsystems; reactions are grouped by the KEGG pathway of their KEGG reaction, so a group may be only a fragment of its pathway. Arrows are two-way because the pipeline did not curate directions.

1. Acetyl-CoA:acetyl-CoA C-acetyltransferase, EC 2.3.1.16, 2.3.1.9
   CoA + acetoacetyl-CoA(4-) <=> 2 acetyl-CoA(4-)  (intracellular)
   Genes: HALXA_RS11500 or HALXA_RS12010 or HALXA_RS16040
   KEGG R00238

2. Acetyl-CoA:carbon-dioxide ligase (ADP-forming), EC 6.4.1.2
   H(+) + malonyl-CoA(5-) + ADP + phosphate <=> acetyl-CoA(4-) + ATP + bicarbonate  (intracellular)
   Genes: HALXA_RS09880
   KEGG R00742

3. beta-alanine:2-oxoglutarate aminotransferase, EC 2.6.1.19, 2.6.1.55
   3-oxopropanoate + L-glutamate <=> beta-alanine zwitterion + 2-oxoglutarate  (intracellular)
   Genes: HALXA_RS19175 or HALXA_RS11915
   KEGG R00908

4. L-Alanine:3-oxopropanoate aminotransferase, EC 2.6.1.18
   3-oxopropanoate + L-alanine zwitterion <=> beta-alanine zwitterion + pyruvate  (intracellular)
   Genes: HALXA_RS19175 or HALXA_RS11915
   KEGG R00907

5. glycerone-phosphate phosphate-lyase (methylglyoxal-forming), EC 4.2.3.3
   methylglyoxal + phosphate <=> glycerone phosphate  (intracellular)
   Genes: HALXA_RS01765 or MetaCyc_GIXL_374_MONOMER
   KEGG R01016

6. 2-Hydroxybutane-1,2,3-tricarboxylate hydro-lyase, EC 4.2.1.79
   (2R,3S)-2-methylcitrate <=> (Z)-but-2-ene-1,2,3-tricarboxylate + H2O  (intracellular)
   Genes: HALXA_RS19705
   KEGG R04424

7. Propionyladenylate:CoA propionyltransferase, EC 6.2.1.1, 6.2.1.17
   H(+) + AMP + propionyl-CoA(4-) <=> CoA + propanoyl-AMP(1-)  (intracellular)
   Genes: acs or acs or acs or HALXA_RS15705
   KEGG R00926

8. ATP:propanoate adenylyltransferase, EC 2.8.3.1, 6.2.1.1, 6.2.1.17
   H(+) + ATP + propionate <=> diphosphate(3-) + propanoyl-AMP(1-)  (intracellular)
   Genes: acs or acs or acs or HALXA_RS15705
   KEGG R01354

9. Propane-1,3-diol:NAD+ 1-oxidoreductase, EC 1.1.1.1, 1.1.1.202
   H(+) + NADH(2-) + propanal <=> propan-1-ol + NAD(+)  (intracellular)
   Genes: MetaCyc_GIXL_169_MONOMER or MetaCyc_GIXL_3094_MONOMER or MetaCyc_GIXL_1644_MONOMER
   KEGG R02377

10. Succinate:CoA ligase (ADP-forming), EC 6.2.1.4, 6.2.1.5
   ADP + phosphate + succinyl-CoA(5-) <=> CoA + succinate(2-) + ATP  (intracellular)
   Genes: sucD or sucC
   KEGG R00405

11. Succinate:CoA ligase (GDP-forming), EC 6.2.1.4
   H(+) + CoA + succinate(2-) + GTP <=> GDP(2-) + phosphate + succinyl-CoA(5-)  (intracellular)
   Genes: sucD or sucC
   KEGG R00432

12. (R)-Methylmalonyl-CoA CoA-carbonylmutase, EC 5.4.99.2
   succinyl-CoA(5-) <=> (R)-methylmalonyl-CoA(5-)  (intracellular)
   Genes: HALXA_RS07395 or HALXA_RS14705 or HALXA_RS17395
   KEGG R00833